One subsystem of KBase model GCF_000612485.1, a genome-scale metabolic model of Bordetella holmesii ATCC 51541: 15 reactions and 22 genes.
The model file names no subsystems; reactions are grouped by the subsystem or pathway that their identifiers have in BiGG, VMH, KEGG or MetaCyc, so a group may be only a fragment of its pathway.

1. D-Glyceraldehyde-3-phosphate:NAD+ oxidoreductase(phosphorylating), EC 1.2.1.12, 1.2.1.59
   NAD + Phosphate + Glyceraldehyde3-phosphate <-> NADH + H+ + 1,3-Bisphospho-D-glycerate  (cytosol)
   Genes: D560_RS13700

2. ATP:3-phospho-D-glycerate 1-phosphotransferase, EC 2.7.2.3
   ATP + 3-Phosphoglycerate <-> ADP + 1,3-Bisphospho-D-glycerate  (cytosol)
   Genes: D560_RS13705

3. 3-Phospho-D-glyceroyl phosphate phosphohydrolase, EC 3.6.1.7
   H2O + 1,3-Bisphospho-D-glycerate -> Phosphate + H+ + 3-Phosphoglycerate  (cytosol)
   Genes: D560_RS07515

4. 2-Phospho-D-glycerate 2,3-phosphomutase, EC 5.4.2.1, 5.4.2.11, 5.4.2.12
   2-Phospho-D-glycerate <-> 3-Phosphoglycerate  (cytosol)
   Genes: D560_RS05170

5. GTP:oxaloacetate carboxy-lyase (adding GTP;phosphoenolpyruvate-forming), EC 4.1.1.32
   Oxaloacetate + GTP -> CO2 + GDP + Phosphoenolpyruvate  (cytosol)
   Genes: D560_RS17050

6. ATP:pyruvate 2-O-phosphotransferase, EC 2.7.1.40
   ATP + Pyruvate <-> ADP + Phosphoenolpyruvate + H+  (cytosol)
   Genes: D560_RS04695

7. 2-phospho-D-glycerate hydro-lyase (phosphoenolpyruvate-forming), EC 4.2.1.11
   2-Phospho-D-glycerate <-> H2O + Phosphoenolpyruvate  (cytosol)
   Genes: D560_RS10695

8. (S)-Lactate:NAD+ oxidoreductase, EC 1.1.1.27
   NAD + L-Lactate <-> NADH + Pyruvate + H+  (cytosol)
   Genes: D560_RS17000 and D560_RS16225 and D560_RS07510 and D560_RS04300

9. pyruvate:thiamin diphosphate acetaldehydetransferase (decarboxylating), EC 1.2.4.1, 2.2.1.6, 4.1.1.1
   Pyruvate + TPP + H+ -> CO2 + 2-Hydroxyethyl-ThPP  (cytosol)
   Genes: (D560_RS15225 and D560_RS15230) or (D560_RS15035 and D560_RS10890)

10. 2-(alpha-Hydroxyethyl)thiamine diphosphate:lipoamide, EC 1.2.4.1
   Lipoamide + 2-Hydroxyethyl-ThPP <-> TPP + S-Acetyldihydrolipoamide  (cytosol)
   Genes: D560_RS15035 and D560_RS10890

11. D-glyceraldehyde-3-phosphate aldose-ketose-isomerase, EC 5.3.1.1
   Glyceraldehyde3-phosphate <-> Glycerone-phosphate  (cytosol)
   Genes: D560_RS00750

12. Ethanol:NAD+ oxidoreductase, EC 1.1.1.1, 1.1.1.71
   NAD + Ethanol <-> NADH + H+ + Acetaldehyde  (cytosol)
   Genes: D560_RS17860 and D560_RS01585 and D560_RS17245 and D560_RS01685

13. Acetaldehyde:NAD+ oxidoreductase, EC 1.2.1.3, 1.2.1.5
   H2O + NAD + Acetaldehyde -> NADH + Acetate + 2 H+  (cytosol)
   Genes: D560_RS06075

14. Acetate:CoA ligase (AMP-forming), EC 6.2.1.1
   ATP + CoA + Acetate <-> PPi + AMP + Acetyl-CoA + H+  (cytosol)
   Genes: D560_RS10595

15. alpha-D-Glucose 1-phosphate 1,6-phosphomutase, EC 5.4.2.2, 5.4.2.5
   D-glucose-6-phosphate -> Glucose-1-phosphate  (cytosol)

Subsystem: Glycolysis / Gluconeogenesis